Biosynthesis of secondary metabolites - Paracoccus aestuarii (part 3 of 3)
KEGG pathway paex01110
Organism: Paracoccus aestuarii (Prokaryotes > Bacteria > Alphaproteobacteria > Paracoccus)
Genes are placed on KEGG's reference pathway by orthology. The organism may not use every step.

Further reactions
  sn-Glycerol 3-phosphate <=> Glycerone phosphate. sn-Glycerol 3-phosphate + FAD <=> Glycerone phosphate + FADH2 (R00848, EC 1.1.5.3). Catalysed by glycerol-3-phosphate dehydrogenase: glpD (JHW48_17055).
  sn-Glycerol 3-phosphate <=> 1-Acyl-sn-glycerol 3-phosphate. Acyl phosphate + sn-Glycerol 3-phosphate <=> 1-Acyl-sn-glycerol 3-phosphate + Orthophosphate (R12241, EC 2.3.1.275). Catalysed by acyl phosphate:glycerol-3-phosphate acyltransferase: plsY (JHW48_02020).
  D-Ribulose 5-phosphate <=> D-Xylulose 5-phosphate (R01529, EC 5.1.3.1). Catalysed by ribulose-phosphate 3-epimerase: JHW48_15380.
  2-Polyprenyl-6-methoxyphenol <=> 2-Polyprenyl-6-methoxy-1,4-benzoquinone. 2-Polyprenyl-6-methoxyphenol + Oxygen <=> 2-Polyprenyl-6-methoxy-1,4-benzoquinone + H2O (R08773, EC 1.14.13.-). Catalysed by 2-octaprenyl-6-methoxyphenol hydroxylase: JHW48_00750, JHW48_02235.
  2-Polyprenyl-6-methoxy-1,4-benzoquinone <=> 2-Polyprenyl-3-methyl-6-methoxy-1,4-benzoquinone. 2-Polyprenyl-6-methoxy-1,4-benzoquinone + S-Adenosyl-L-methionine <=> 2-Polyprenyl-3-methyl-6-methoxy-1,4-benzoquinone + S-Adenosyl-L-homocysteine (R08774). Catalysed by demethylmenaquinone methyltransferase / 2-methoxy-6-polyprenyl-1,4-benzoquinol methylase: ubiE.
  D-Fructose 6-phosphate <=> D-Fructose 1,6-bisphosphate. ATP + D-Fructose 6-phosphate <=> ADP + D-Fructose 1,6-bisphosphate (R00756, EC 2.7.1.11). Catalysed by 6-phosphofructokinase 2: JHW48_13195.
  D-Fructose 1,6-bisphosphate <=> Glycerone phosphate + D-Glyceraldehyde 3-phosphate (R01068, EC 4.1.2.13). Catalysed by fructose-bisphosphate aldolase, class I: JHW48_08400.
  D-Glyceraldehyde 3-phosphate <=> Glycerone phosphate (R01015, EC 5.3.1.1). Catalysed by triosephosphate isomerase (TIM): JHW48_11625.
  D-Glyceraldehyde 3-phosphate <=> 3-Phospho-D-glyceroyl phosphate. D-Glyceraldehyde 3-phosphate + Orthophosphate + NAD+ <=> 3-Phospho-D-glyceroyl phosphate + NADH + H+ (R01061, EC 1.2.1.12). Catalysed by glyceraldehyde 3-phosphate dehydrogenase (phosphorylating): gap (JHW48_05615).
  D-Glyceraldehyde 3-phosphate + D-Fructose 6-phosphate <=> D-Erythrose 4-phosphate + D-Xylulose 5-phosphate. D-Fructose 6-phosphate + D-Glyceraldehyde 3-phosphate <=> D-Erythrose 4-phosphate + D-Xylulose 5-phosphate (R01067, EC 2.2.1.1). Catalysed by transketolase: tkt (JHW48_11085), JHW48_13010, JHW48_13015.
  D-Glyceraldehyde 3-phosphate + Sedoheptulose 7-phosphate <=> D-Xylulose 5-phosphate + D-Ribose 5-phosphate. Sedoheptulose 7-phosphate + D-Glyceraldehyde 3-phosphate <=> D-Ribose 5-phosphate + D-Xylulose 5-phosphate (R01641, EC 2.2.1.1). Catalysed by transketolase: tkt, JHW48_13010, JHW48_13015.
  D-Ribose 5-phosphate <=> 5-Phospho-alpha-D-ribose 1-diphosphate. ATP + D-Ribose 5-phosphate <=> AMP + 5-Phospho-alpha-D-ribose 1-diphosphate (R01049, EC 2.7.6.1). Catalysed by ribose-phosphate pyrophosphokinase: JHW48_04695, JHW48_11295.
  D-Ribose 5-phosphate <=> D-Ribulose 5-phosphate (R01056, EC 5.3.1.6). Catalysed by ribose 5-phosphate isomerase A: rpiA (JHW48_07575).
  D-Glyceraldehyde 3-phosphate + Sedoheptulose 7-phosphate <=> D-Erythrose 4-phosphate + D-Fructose 6-phosphate. Sedoheptulose 7-phosphate + D-Glyceraldehyde 3-phosphate <=> D-Erythrose 4-phosphate + D-Fructose 6-phosphate (R08575, EC 2.2.1.2). Catalysed by transaldolase: fsa (JHW48_13800).
  D-Fructose 6-phosphate <=> D-Fructose 1,6-bisphosphate. D-Fructose 1,6-bisphosphate + H2O <=> D-Fructose 6-phosphate + Orthophosphate (R00762, EC 3.1.3.11). Catalysed by fructose-1,6-bisphosphatase II / sedoheptulose-1,7-bisphosphatase: glpX (JHW48_02640).
  2-Oxoadipate <=> Glutaryl-CoA. 2-Oxoadipate + CoA + NAD+ <=> Glutaryl-CoA + CO2 + NADH + H+ (R01933, EC 1.2.1.-). Catalysed by dihydrolipoyl dehydrogenase: lpdA, JHW48_17260; 2-oxoglutarate dehydrogenase E2 component (dihydrolipoamide succinyltransferase): odhB.
  Glutaryl-CoA <=> Crotonoyl-CoA. Glutaryl-CoA + Electron-transferring flavoprotein <=> Crotonoyl-CoA + Reduced electron-transferring flavoprotein + CO2 (R02488, EC 1.3.8.6). Catalysed by glutaryl-CoA dehydrogenase: JHW48_07615.
  N6-(L-1,3-Dicarboxypropyl)-L-lysine <=> L-Lysine. N6-(L-1,3-Dicarboxypropyl)-L-lysine + NAD+ + H2O <=> L-Lysine + 2-Oxoglutarate + NADH + H+ (R00715, EC 1.5.1.7). Catalysed by saccharopine dehydrogenase (NAD+, L-lysine forming): JHW48_01060.
  Indole <=> L-Tryptophan. L-Serine + Indole <=> L-Tryptophan + H2O (R00674, EC 4.2.1.20). Catalysed by tryptophan synthase alpha chain: JHW48_08220; tryptophan synthase beta chain: trpB.
  Shikimate <=> 3-Dehydroshikimate. Shikimate + PQQ <=> 3-Dehydroshikimate + PQQH2 (R02415, EC 1.1.5.8). Catalysed by quinate dehydrogenase (quinone): JHW48_15610.
  L-Arginine <=> Urea + L-Ornithine. L-Arginine + H2O <=> L-Ornithine + Urea (R00551, EC 3.5.3.1). Catalysed by arginase: rocF (JHW48_14010).
  Agmatine <=> Putrescine. Agmatine + H2O <=> Putrescine + Urea (R01157, EC 3.5.3.11). Catalysed by agmatinase: speB (JHW48_02340).
  Propanoyl-CoA <=> (S)-Methylmalonyl-CoA. ATP + Propanoyl-CoA + HCO3- <=> ADP + Orthophosphate + (S)-Methylmalonyl-CoA (R01859, EC 6.4.1.3). Catalysed by propionyl-CoA carboxylase alpha subunit: JHW48_08440; propionyl-CoA carboxylase beta subunit: JHW48_08465; acetyl-CoA/propionyl-CoA/long-chain acyl-CoA carboxylase, biotin carboxylase, biotin carboxyl carrier protein: JHW48_17825.
  Prephenate <=> 3-(4-Hydroxyphenyl)pyruvate. Prephenate + NAD+ <=> 3-(4-Hydroxyphenyl)pyruvate + CO2 + NADH + H+ (R01728, EC 1.3.1.12). Catalysed by cyclohexadieny/prephenate dehydrogenase: JHW48_05670.
  Isocitrate <=> Oxalosuccinate. Isocitrate + NADP+ <=> Oxalosuccinate + NADPH + H+ (R01899, EC 1.1.1.42). Catalysed by isocitrate dehydrogenase: JHW48_03450.
  Oxalosuccinate <=> 2-Oxoglutarate. Oxalosuccinate <=> 2-Oxoglutarate + CO2 (R00268, EC 1.1.1.42). Catalysed by isocitrate dehydrogenase: JHW48_03450.
  (S)-Malate <=> Fumarate. (S)-Malate <=> Fumarate + H2O (R01082, EC 4.2.1.2). Catalysed by fumarate hydratase, class II: fumC (JHW48_06485).
  alpha-D-Glucose 6-phosphate <=> beta-D-Glucose 6-phosphate (R02739, EC 5.3.1.9). Catalysed by glucose-6-phosphate isomerase: pgi (JHW48_11120).
  beta-D-Glucose 6-phosphate <=> D-Glucono-1,5-lactone 6-phosphate. beta-D-Glucose 6-phosphate + NADP+ <=> D-Glucono-1,5-lactone 6-phosphate + NADPH + H+ (R02736, EC 1.1.1.363, 1.1.1.49). Catalysed by glucose-6-phosphate 1-dehydrogenase: zwf (JHW48_11130).
  D-Glucono-1,5-lactone 6-phosphate <=> 6-Phospho-D-gluconate. D-Glucono-1,5-lactone 6-phosphate + H2O <=> 6-Phospho-D-gluconate (R02035, EC 3.1.1.31). Catalysed by 6-phosphogluconolactonase: pgl (JHW48_11125).
  6-Phospho-D-gluconate <=> D-Ribulose 5-phosphate. 6-Phospho-D-gluconate + NADP+ <=> D-Ribulose 5-phosphate + CO2 + NADPH + H+ (R01528, EC 1.1.1.44). Catalysed by 6-phosphogluconate dehydrogenase: gndA (JHW48_07500).
  6-Phospho-D-gluconate <=> D-Ribulose 5-phosphate. 6-Phospho-D-gluconate + NAD+ <=> D-Ribulose 5-phosphate + CO2 + NADH + H+ (R10221, EC 1.1.1.343). Catalysed by 6-phosphogluconate dehydrogenase: gndA.
  beta-D-Glucose 6-phosphate <=> D-Glucono-1,5-lactone 6-phosphate. beta-D-Glucose 6-phosphate + NAD+ <=> D-Glucono-1,5-lactone 6-phosphate + NADH + H+ (R10907, EC 1.1.1.363). Catalysed by glucose-6-phosphate 1-dehydrogenase: zwf.
  alpha-D-Glucose 6-phosphate <=> beta-D-Fructose 6-phosphate (R02740, EC 5.3.1.9). Catalysed by glucose-6-phosphate isomerase: pgi.
  alpha-D-Glucose 6-phosphate <=> D-Fructose 6-phosphate (R13199, EC 5.3.1.9). Catalysed by glucose-6-phosphate isomerase: pgi.
  D-Glucose 6-phosphate <=> D-Glucose. ATP + D-Glucose <=> ADP + D-Glucose 6-phosphate (R00299, EC 2.7.1.2). Catalysed by glucokinase: JHW48_00475.
  D-Glucose <=> D-Glucono-1,5-lactone. D-Glucose + Ubiquinone <=> D-Glucono-1,5-lactone + Ubiquinol (R06620, EC 1.1.5.2). Catalysed by quinoprotein glucose dehydrogenase: JHW48_10340.
  D-Glucose 6-phosphate <=> D-Fructose 6-phosphate (R00771, EC 5.3.1.9). Catalysed by glucose-6-phosphate isomerase: pgi.
  1D-myo-Inositol 3-phosphate <=> myo-Inositol. 1D-myo-Inositol 3-phosphate + H2O <=> myo-Inositol + Orthophosphate (R01187, EC 3.1.3.25). Catalysed by myo-inositol-1(or 4)-monophosphatase: JHW48_00420, JHW48_02215, JHW48_07655.
  myo-Inositol <=> 2,4,6/3,5-Pentahydroxycyclohexanone. myo-Inositol + NAD+ <=> 2,4,6/3,5-Pentahydroxycyclohexanone + NADH + H+ (R01183, EC 1.1.1.18). Catalysed by myo-inositol 2-dehydrogenase / D-chiro-inositol 1-dehydrogenase: iolG (JHW48_16995).
  Starch <=> D-Glucose 1-phosphate. Starch + Orthophosphate <=> Amylose + D-Glucose 1-phosphate (R02111, EC 2.4.1.1). Catalysed by glycogen phosphorylase: JHW48_01965.
  L-Homoserine <=> O-Succinyl-L-homoserine. Succinyl-CoA + L-Homoserine <=> CoA + O-Succinyl-L-homoserine (R01777, EC 2.3.1.46). Catalysed by homoserine O-acetyltransferase/O-succinyltransferase: JHW48_00320; homoserine O-succinyltransferase/O-acetyltransferase: JHW48_09085.
  Succinate <=> Succinyl-CoA. ATP + Succinate + CoA <=> ADP + Orthophosphate + Succinyl-CoA (R00405, EC 6.2.1.5). Catalysed by succinyl-CoA synthetase alpha subunit: sucD (JHW48_11005); succinyl-CoA synthetase beta subunit: sucC (JHW48_11000).
  Succinate <=> Fumarate. Quinone + Succinate <=> Hydroquinone + Fumarate (R02164, EC 1.3.5.1). Catalysed by succinate dehydrogenase flavoprotein subunit: JHW48_10955; succinate dehydrogenase iron-sulfur subunit: JHW48_10935; succinate dehydrogenase cytochrome b subunit: sdhC (JHW48_10965); succinate dehydrogenase membrane anchor subunit: JHW48_10960.
  L-Threonine <=> Glycine. L-Threonine <=> Glycine + Acetaldehyde (R00751, EC 4.1.2.48). Catalysed by threonine aldolase: JHW48_08550.
  L-Threonine <=> 2-Oxobutanoate. L-Threonine <=> 2-Oxobutanoate + Ammonia (R00996, EC 4.3.1.19). Catalysed by threonine dehydratase: ilvA.
  (3R,2'S)-Myxol 2'-alpha-L-fucoside <=> (3S,2'S)-4-Ketomyxol 2'-alpha-L-fucoside. (3R,2'S)-Myxol 2'-alpha-L-fucoside + 2 Reduced acceptor + 2 Oxygen <=> (3S,2'S)-4-Ketomyxol 2'-alpha-L-fucoside + 2 Acceptor + 3 H2O (R07557, EC 1.14.99.64). Catalysed by beta-carotene/zeaxanthin 4-ketolase: JHW48_06580.
  Links Echinenone and 3'-Hydroxyechinenone. Echinenone + 2 Reduced ferredoxin + H+ + Oxygen <=> 3'-Hydroxyechinenone + 2 Oxidized ferredoxin + H2O (R07561, EC 1.14.15.24). Catalysed by beta-carotene 3-hydroxylase: JHW48_06575.
  Links 3'-Hydroxyechinenone and Phoenicoxanthin. 3'-Hydroxyechinenone + 2 Reduced acceptor + 2 Oxygen <=> Phoenicoxanthin + 2 Acceptor + 3 H2O (R07566, EC 1.14.99.64). Catalysed by beta-carotene/zeaxanthin 4-ketolase: JHW48_06580.
  Links 3'-Hydroxyechinenone and Adonixanthin. 3'-Hydroxyechinenone + 2 Reduced ferredoxin + H+ + Oxygen <=> Adonixanthin + 2 Oxidized ferredoxin + H2O (R07569, EC 1.14.15.24). Catalysed by beta-carotene 3-hydroxylase: JHW48_06575.
  Adonixanthin <=> Astaxanthin. Adonixanthin + 2 Reduced acceptor + 2 Oxygen <=> Astaxanthin + 2 Acceptor + 3 H2O (R07573, EC 1.14.99.64). Catalysed by beta-carotene/zeaxanthin 4-ketolase: JHW48_06580.
  Echinenone <=> 3-Hydroxyechinenone. Echinenone + 2 Reduced ferredoxin + H+ + Oxygen <=> 3-Hydroxyechinenone + 2 Oxidized ferredoxin + H2O (R07562, EC 1.14.15.24). Catalysed by beta-carotene 3-hydroxylase: JHW48_06575.
  3-Hydroxyechinenone <=> Phoenicoxanthin. 3-Hydroxyechinenone + 2 Reduced acceptor + 2 Oxygen <=> Phoenicoxanthin + 2 Acceptor + 3 H2O (R07567, EC 1.14.99.63). Catalysed by beta-carotene/zeaxanthin 4-ketolase: JHW48_06580.
  3-Hydroxyechinenone <=> Adonixanthin. 3-Hydroxyechinenone + 2 Reduced ferredoxin + H+ + Oxygen <=> Adonixanthin + 2 Oxidized ferredoxin + H2O (R07570, EC 1.14.15.24). Catalysed by beta-carotene 3-hydroxylase: JHW48_06575.
  Zeaxanthin <=> Adonixanthin. Zeaxanthin + 2 Reduced acceptor + 2 Oxygen <=> Adonixanthin + 2 Acceptor + 3 H2O (R07571, EC 1.14.99.64). Catalysed by beta-carotene/zeaxanthin 4-ketolase: JHW48_06580.
  Links beta-Cryptoxanthin and 3'-Hydroxyechinenone. beta-Cryptoxanthin + 2 Reduced acceptor + 2 Oxygen <=> 3'-Hydroxyechinenone + 2 Acceptor + 3 H2O (R07564, EC 1.14.99.63). Catalysed by beta-carotene/zeaxanthin 4-ketolase: JHW48_06580.
  beta-Cryptoxanthin <=> 3-Hydroxyechinenone. beta-Cryptoxanthin + 2 Reduced acceptor + 2 Oxygen <=> 3-Hydroxyechinenone + 2 Acceptor + 3 H2O (R07565, EC 1.14.99.64). Catalysed by beta-carotene/zeaxanthin 4-ketolase: JHW48_06580.
  Penicillin <=> 6-Aminopenicillanate. Penicillin + H2O <=> Carboxylate + 6-Aminopenicillanate (R02170, EC 3.5.1.11). Catalysed by penicillin G amidase: JHW48_06450.
  Fe-coproporphyrin III <=> Coproporphyrin III. Fe-coproporphyrin III + 2 H+ <=> Coproporphyrin III + Fe2+ (R11329, EC 4.99.1.9). Catalysed by protoporphyrin/coproporphyrin ferrochelatase: JHW48_13375.
  Aminofructose 6-phosphate <=> Iminoerythrose 4-phosphate. Aminofructose 6-phosphate + D-Ribose 5-phosphate <=> Iminoerythrose 4-phosphate + Sedoheptulose 7-phosphate (R06590, EC 2.2.1.1). Catalysed by transketolase: tkt, JHW48_13010, JHW48_13015.
  AMP <=> ADP. ATP + AMP <=> 2 ADP (R00127, EC 2.7.4.3). Catalysed by adenylate kinase: JHW48_03595.
  IMP <=> 1-(5'-Phosphoribosyl)-5-formamido-4-imidazolecarboxamide. IMP + H2O <=> 1-(5'-Phosphoribosyl)-5-formamido-4-imidazolecarboxamide (R01127, EC 3.5.4.10). Catalysed by phosphoribosylaminoimidazolecarboxamide formyltransferase / IMP cyclohydrolase: purH (JHW48_01105).
  IMP <=> Xanthosine 5'-phosphate. IMP + NAD+ + H2O <=> Xanthosine 5'-phosphate + NADH + H+ (R01130, EC 1.1.1.205). Catalysed by IMP dehydrogenase: guaB (JHW48_09070).
  Xanthosine 5'-phosphate <=> Xanthine. Xanthosine 5'-phosphate + Diphosphate <=> Xanthine + 5-Phospho-alpha-D-ribose 1-diphosphate (R02142, EC 2.4.2.22). Catalysed by xanthine phosphoribosyltransferase: gpt (JHW48_09765).
  Xanthosine 5'-phosphate <=> Xanthosine. Xanthosine 5'-phosphate + H2O <=> Xanthosine + Orthophosphate (R02719, EC 3.1.3.5). Catalysed by 5'/3'-nucleotidase: surE (JHW48_04350); 5'-nucleotidase / UDP-sugar diphosphatase: JHW48_08140.
  Xanthosine <=> Xanthine. Xanthosine + Orthophosphate <=> Xanthine + alpha-D-Ribose 1-phosphate (R02297, EC 2.4.2.1). Catalysed by purine-nucleoside phosphorylase: JHW48_03220.
  L-Asparagine <=> L-Aspartate. L-Asparagine + H2O <=> L-Aspartate + Ammonia (R00485, EC 3.5.1.1). Catalysed by L-asparaginase: JHW48_01895.
  Sulfate <=> Adenylyl sulfate. ATP + Sulfate <=> Diphosphate + Adenylyl sulfate (R00529, EC 2.7.7.4). Catalysed by sulfate adenylyltransferase: JHW48_10010.
  N-Acetylornithine <=> L-Ornithine. N-Acetylornithine + H2O <=> Acetate + L-Ornithine (R00669, EC 3.5.1.16). Catalysed by acetylornithine deacetylase: argE (JHW48_11875).
  Ethanol <=> Acetaldehyde. Ethanol + NAD+ <=> Acetaldehyde + NADH + H+ (R00754, EC 1.1.1.1). Catalysed by S-(hydroxymethyl)glutathione dehydrogenase / alcohol dehydrogenase: JHW48_00135.
  5-Phosphoribosylamine <=> 5-Phospho-alpha-D-ribose 1-diphosphate. 5-Phosphoribosylamine + Diphosphate + L-Glutamate <=> L-Glutamine + 5-Phospho-alpha-D-ribose 1-diphosphate + H2O (R01072, EC 2.4.2.14). Catalysed by amidophosphoribosyltransferase: JHW48_09970.
  L-Leucine <=> 4-Methyl-2-oxopentanoate. L-Leucine + H2O + NAD+ <=> 4-Methyl-2-oxopentanoate + Ammonia + NADH + H+ (R01088, EC 1.4.1.9). Catalysed by leucine dehydrogenase: JHW48_11055.
  L-Leucine <=> 4-Methyl-2-oxopentanoate. L-Leucine + 2-Oxoglutarate <=> 4-Methyl-2-oxopentanoate + L-Glutamate (R01090, EC 2.6.1.42). Catalysed by branched-chain amino acid aminotransferase: JHW48_01615.
  Butanoyl-CoA <=> Crotonoyl-CoA. Butanoyl-CoA + FAD <=> FADH2 + Crotonoyl-CoA (R01175, EC 1.3.8.7). Catalysed by acyl-CoA dehydrogenase: JHW48_11985, JHW48_17300.
  alpha-D-Glucose <=> beta-D-Glucose (R01602, EC 5.1.3.3). Catalysed by aldose 1-epimerase: JHW48_17250.
  beta-D-Glucose <=> beta-D-Glucose 6-phosphate. ATP + beta-D-Glucose <=> ADP + beta-D-Glucose 6-phosphate (R01600, EC 2.7.1.2). Catalysed by glucokinase: JHW48_00475.
  Apo-[acyl-carrier protein] <=> Acyl-carrier protein. CoA + Apo-[acyl-carrier protein] <=> Adenosine 3',5'-bisphosphate + Acyl-carrier protein (R01625, EC 2.7.8.7). Catalysed by holo-[acyl-carrier protein] synthase: JHW48_13650.
  alpha-D-Glucose <=> alpha-D-Glucose 6-phosphate. ATP + alpha-D-Glucose <=> ADP + alpha-D-Glucose 6-phosphate (R01786, EC 2.7.1.2). Catalysed by glucokinase: JHW48_00475.
  (S)-3-Hydroxybutanoyl-CoA <=> Acetoacetyl-CoA. (S)-3-Hydroxybutanoyl-CoA + NAD+ <=> Acetoacetyl-CoA + NADH + H+ (R01975, EC 1.1.1.35). Catalysed by 3-hydroxyacyl-CoA dehydrogenase / enoyl-CoA hydratase / 3-hydroxybutyryl-CoA epimerase: JHW48_11425.
  N-Acetylornithine <=> N-Acetyl-L-glutamate 5-semialdehyde. N-Acetylornithine + 2-Oxoglutarate <=> N-Acetyl-L-glutamate 5-semialdehyde + L-Glutamate (R02283, EC 2.6.1.11). Catalysed by acetylornithine/N-succinyldiaminopimelate aminotransferase: JHW48_02970.
  Prunasin <=> Mandelonitrile. Prunasin + H2O <=> Mandelonitrile + D-Glucose (R02558, EC 3.2.1.21). Catalysed by beta-glucosidase: JHW48_10230, JHW48_10450.
  (R,R)-Butane-2,3-diol <=> (R)-Acetoin. (R,R)-Butane-2,3-diol + NAD+ <=> (R)-Acetoin + NADH + H+ (R02946, EC 1.1.1.4). Catalysed by (R,R)-butanediol dehydrogenase / meso-butanediol dehydrogenase / diacetyl reductase: JHW48_11735.
  Prunasin <=> Amygdalin. Prunasin + D-Glucose <=> Amygdalin + H2O (R02985, EC 3.2.1.21). Catalysed by beta-glucosidase: JHW48_10230, JHW48_10450.
  (S)-3-Hydroxybutanoyl-CoA <=> Crotonoyl-CoA. (S)-3-Hydroxybutanoyl-CoA <=> Crotonoyl-CoA + H2O (R03026, EC 4.2.1.150, 4.2.1.17). Catalysed by short-chain-enoyl-CoA hydratase: JHW48_15550; 3-hydroxyacyl-CoA dehydrogenase / enoyl-CoA hydratase / 3-hydroxybutyryl-CoA epimerase: JHW48_11425.
  (S)-2-Methylbutanoyl-CoA <=> 2-Methylbut-2-enoyl-CoA. (S)-2-Methylbutanoyl-CoA + Acceptor <=> 2-Methylbut-2-enoyl-CoA + Reduced acceptor (R03172, EC 1.3.8.7). Catalysed by acyl-CoA dehydrogenase: JHW48_11985, JHW48_17300.
  5-Phosphoribosylamine <=> 5'-Phosphoribosylglycinamide. ATP + 5-Phosphoribosylamine + Glycine <=> ADP + Orthophosphate + 5'-Phosphoribosylglycinamide (R04144, EC 6.3.4.13). Catalysed by phosphoribosylamine---glycine ligase: purD (JHW48_11290).
  5'-Phosphoribosylglycinamide <=> 5'-Phosphoribosyl-N-formylglycinamide. 10-Formyltetrahydrofolate + 5'-Phosphoribosylglycinamide <=> Tetrahydrofolate + 5'-Phosphoribosyl-N-formylglycinamide (R04325, EC 2.1.2.2). Catalysed by phosphoribosylglycinamide formyltransferase 1: JHW48_10830.
  5'-Phosphoribosyl-N-formylglycinamide <=> 2-(Formamido)-N1-(5'-phosphoribosyl)acetamidine. ATP + 5'-Phosphoribosyl-N-formylglycinamide + L-Glutamine + H2O <=> ADP + Orthophosphate + 2-(Formamido)-N1-(5'-phosphoribosyl)acetamidine + L-Glutamate (R04463, EC 6.3.5.3). Catalysed by phosphoribosylformylglycinamidine synthase subunit PurS: purS (JHW48_11370); phosphoribosylformylglycinamidine synthase subunit PurQ / glutaminase: purQ; phosphoribosylformylglycinamidine synthase subunit PurL: purL (JHW48_08570).
  2-(Formamido)-N1-(5'-phosphoribosyl)acetamidine <=> Aminoimidazole ribotide. ATP + 2-(Formamido)-N1-(5'-phosphoribosyl)acetamidine <=> ADP + Orthophosphate + Aminoimidazole ribotide (R04208, EC 6.3.3.1). Catalysed by phosphoribosylformylglycinamidine cyclo-ligase: JHW48_10825.
  Aminoimidazole ribotide <=> 5-Carboxyamino-1-(5-phospho-D-ribosyl)imidazole. ATP + Aminoimidazole ribotide + HCO3- <=> ADP + Orthophosphate + 5-Carboxyamino-1-(5-phospho-D-ribosyl)imidazole (R07404, EC 6.3.4.18). Catalysed by 5-(carboxyamino)imidazole ribonucleotide synthase: JHW48_09980.
  5-Carboxyamino-1-(5-phospho-D-ribosyl)imidazole <=> 1-(5-Phospho-D-ribosyl)-5-amino-4-imidazolecarboxylate (R07405, EC 5.4.99.18). Catalysed by 5-(carboxyamino)imidazole ribonucleotide mutase: purE (JHW48_09985).
  1-(5-Phospho-D-ribosyl)-5-amino-4-imidazolecarboxylate <=> 1-(5'-Phosphoribosyl)-5-amino-4-(N-succinocarboxamide)-imidazole. ATP + 1-(5-Phospho-D-ribosyl)-5-amino-4-imidazolecarboxylate + L-Aspartate <=> ADP + Orthophosphate + 1-(5'-Phosphoribosyl)-5-amino-4-(N-succinocarboxamide)-imidazole (R04591, EC 6.3.2.6). Catalysed by phosphoribosylaminoimidazole-succinocarboxamide synthase: JHW48_11375.
  1-(5'-Phosphoribosyl)-5-amino-4-(N-succinocarboxamide)-imidazole <=> 1-(5'-Phosphoribosyl)-5-amino-4-imidazolecarboxamide. 1-(5'-Phosphoribosyl)-5-amino-4-(N-succinocarboxamide)-imidazole <=> Fumarate + 1-(5'-Phosphoribosyl)-5-amino-4-imidazolecarboxamide (R04559, EC 4.3.2.2). Catalysed by adenylosuccinate lyase: JHW48_05630.
  1-(5'-Phosphoribosyl)-5-amino-4-imidazolecarboxamide <=> 1-(5'-Phosphoribosyl)-5-formamido-4-imidazolecarboxamide. 10-Formyltetrahydrofolate + 1-(5'-Phosphoribosyl)-5-amino-4-imidazolecarboxamide <=> Tetrahydrofolate + 1-(5'-Phosphoribosyl)-5-formamido-4-imidazolecarboxamide (R04560, EC 2.1.2.3). Catalysed by phosphoribosylaminoimidazolecarboxamide formyltransferase / IMP cyclohydrolase: purH.
  (2S,3S)-3-Hydroxy-2-methylbutanoyl-CoA <=> 2-Methylacetoacetyl-CoA. (2S,3S)-3-Hydroxy-2-methylbutanoyl-CoA + NAD+ <=> 2-Methylacetoacetyl-CoA + NADH + H+ (R04203, EC 1.1.1.35). Catalysed by 3-hydroxyacyl-CoA dehydrogenase / enoyl-CoA hydratase / 3-hydroxybutyryl-CoA epimerase: JHW48_11425.
  (2S,3S)-3-Hydroxy-2-methylbutanoyl-CoA <=> 2-Methylbut-2-enoyl-CoA. (2S,3S)-3-Hydroxy-2-methylbutanoyl-CoA <=> 2-Methylbut-2-enoyl-CoA + H2O (R04204, EC 4.2.1.17). Catalysed by 3-hydroxyacyl-CoA dehydrogenase / enoyl-CoA hydratase / 3-hydroxybutyryl-CoA epimerase: JHW48_11425.
  2-Octaprenyl-6-methoxy-1,4-benzoquinone <=> 2-Octaprenyl-3-methyl-6-methoxy-1,4-benzoquinone. 2-Octaprenyl-6-methoxy-1,4-benzoquinone + S-Adenosyl-L-methionine <=> 2-Octaprenyl-3-methyl-6-methoxy-1,4-benzoquinone + S-Adenosyl-L-homocysteine (R04990). Catalysed by demethylmenaquinone methyltransferase / 2-methoxy-6-polyprenyl-1,4-benzoquinol methylase: ubiE.
  Ethanol <=> Acetaldehyde. Ethanol + 2 Ferricytochrome c <=> 2 Ferrocytochrome c + Acetaldehyde + 2 H+ (R05198, EC 1.1.2.8). Catalysed by alcohol dehydrogenase (cytochrome c): JHW48_16035.
  2-Octaprenyl-3-methyl-5-hydroxy-6-methoxy-1,4-benzoquinone <=> Ubiquinone-8. 2-Octaprenyl-3-methyl-5-hydroxy-6-methoxy-1,4-benzoquinone + S-Adenosyl-L-methionine <=> Ubiquinone-8 + S-Adenosyl-L-homocysteine (R05614, EC 2.1.1.64). Catalysed by 2-polyprenyl-6-hydroxyphenyl methylase / 3-demethylubiquinone-9 3-methyltransferase: ubiG.
  meso-2,3-Butanediol <=> (S)-Acetoin. meso-2,3-Butanediol + NAD+ <=> (S)-Acetoin + NADH + H+ (R10504, EC 1.1.1.-). Catalysed by (R,R)-butanediol dehydrogenase / meso-butanediol dehydrogenase / diacetyl reductase: JHW48_11735.
  Very-long-chain acyl-CoA <=> Very-long-chain alpha-carboxyacyl-CoA. ATP + Very-long-chain acyl-CoA + HCO3- <=> ADP + Orthophosphate + Very-long-chain alpha-carboxyacyl-CoA (R13256, EC 6.4.1.-). Catalysed by acetyl-CoA/propionyl-CoA/long-chain acyl-CoA carboxylase, biotin carboxylase, biotin carboxyl carrier protein: JHW48_17825.
  UDP-glucose <=> D-Glucose 1-phosphate. UTP + D-Glucose 1-phosphate <=> Diphosphate + UDP-glucose (R00289, EC 2.7.7.9). Catalysed by UTP--glucose-1-phosphate uridylyltransferase: JHW48_01290.
  D-Fructose <=> D-Fructose 6-phosphate. ATP + D-Fructose <=> ADP + D-Fructose 6-phosphate (R00760, EC 2.7.1.4). Catalysed by fructokinase: JHW48_11445.
  UDP-glucose <=> Sucrose 6'-phosphate. UDP-glucose + D-Fructose 6-phosphate <=> UDP + Sucrose 6'-phosphate (R00766, EC 2.4.1.14). Catalysed by sucrose-phosphate synthase: JHW48_17780.
  Sucrose <=> D-Fructose. Sucrose + H2O <=> D-Fructose + D-Glucose (R00801, EC 3.2.1.20). Catalysed by alpha-glucosidase: JHW48_01935, JHW48_03355, JHW48_15455.
  UDP-glucose <=> alpha,alpha'-Trehalose 6-phosphate. UDP-glucose + alpha-D-Glucose 6-phosphate <=> UDP + alpha,alpha'-Trehalose 6-phosphate (R02737, EC 2.4.1.15). Catalysed by trehalose 6-phosphate synthase: JHW48_01885.
  alpha,alpha'-Trehalose 6-phosphate <=> alpha,alpha-Trehalose. alpha,alpha'-Trehalose 6-phosphate + H2O <=> alpha,alpha-Trehalose + Orthophosphate (R02778, EC 3.1.3.12). Catalysed by trehalose 6-phosphate phosphatase: otsB (JHW48_01880).
  Prephytoene diphosphate <=> all-trans-Phytoene + Diphosphate (R07270, EC 2.5.1.32). Catalysed by 15-cis-phytoene synthase: JHW48_06560.
  Enzyme N6-(dihydrolipoyl)lysine + NAD+ <=> Enzyme N6-(lipoyl)lysine + NADH + H+ (R07618, EC 1.8.1.4). Catalysed by dihydrolipoyl dehydrogenase: lpdA, JHW48_17260.

Other genes on the map
  JHW48_08375: pyruvate, phosphate dikinase [K01006; EC 2.7.9.1]
  plsX (JHW48_02750): phosphate acyltransferase PlsX [K03621; EC 2.3.1.274]

Modules complete in this genome
  Valine/isoleucine biosynthesis, pyruvate => valine / 2-oxobutanoate => isoleucine (M00019)
  Cysteine biosynthesis, serine => cysteine (M00021)
  Shikimate pathway, phosphoenolpyruvate + erythrose-4P => chorismate (M00022)
  Tryptophan biosynthesis, chorismate => tryptophan (M00023)
  C10-C20 isoprenoid biosynthesis, bacteria (M00364)
  C5 isoprenoid biosynthesis, non-mevalonate pathway (M00096)
  Lycopene biosynthesis, geranylgeranyl-PP => lycopene (M00097)
  Trehalose biosynthesis, D-glucose-1P => trehalose (M00565)
  Leucine biosynthesis, 2-oxoisovalerate => 2-oxoisocaproate (M00432)
  Astaxanthin biosynthesis, beta-carotene => astaxanthin (M01044)
  Zeaxanthin biosynthesis, lycopene => beta-carotene => zeaxanthin (M01045)

Related pathways
  Glycolysis / Gluconeogenesis; Citrate cycle (TCA cycle); Pentose phosphate pathway; Ascorbate and aldarate metabolism; Ubiquinone and other terpenoid-quinone biosynthesis; Arginine biosynthesis; Purine metabolism; Alanine, aspartate and glutamate metabolism; Glycine, serine and threonine metabolism; Monobactam biosynthesis; Cysteine and methionine metabolism; Valine, leucine and isoleucine degradation; Valine, leucine and isoleucine biosynthesis; Lysine biosynthesis; Carbapenem biosynthesis; Histidine metabolism; Tryptophan metabolism; Phenylalanine, tyrosine and tryptophan biosynthesis; Novobiocin biosynthesis; Phenazine biosynthesis; Phosphonate and phosphinate metabolism; Cyanoamino acid metabolism; Starch and sucrose metabolism; Streptomycin biosynthesis; Polyketide sugar unit biosynthesis; Glycerophospholipid metabolism; Glyoxylate and dicarboxylate metabolism; Butanoate metabolism; Riboflavin metabolism; Pantothenate and CoA biosynthesis; Porphyrin metabolism; Terpenoid backbone biosynthesis; Carotenoid biosynthesis; Biosynthesis of various plant secondary metabolites; Biosynthesis of siderophore group nonribosomal peptides
